A KEGG organism pathway
Organism: Streptococcus suis S735 (serotype 2) (Prokaryotes > Bacteria > Bacilli > Streptococcus)
Genes are placed on KEGG's reference pathway by orthology. The organism may not use every step.

## Reaction sequence 1
(1) D-Fructose 6-phosphate => D-Glucosamine 6-phosphate. L-Glutamine + D-Fructose 6-phosphate <=> L-Glutamate + D-Glucosamine 6-phosphate (R00768, EC 2.6.1.16). Catalysed by glutamine---fructose-6-phosphate transaminase (isomerizing): YYK_02385.
(2) D-Glucosamine 6-phosphate <=> alpha-D-Glucosamine 1-phosphate. alpha-D-Glucosamine 1-phosphate <=> D-Glucosamine 6-phosphate (R02060, EC 5.4.2.10). Catalysed by phosphoglucosamine mutase: glmM (YYK_06200).
(3) alpha-D-Glucosamine 1-phosphate => N-Acetyl-alpha-D-glucosamine 1-phosphate. Acetyl-CoA + alpha-D-Glucosamine 1-phosphate <=> CoA + N-Acetyl-alpha-D-glucosamine 1-phosphate (R05332, EC 2.3.1.157). Catalysed by bifunctional UDP-N-acetylglucosamine pyrophosphorylase / glucosamine-1-phosphate N-acetyltransferase: glmU (YYK_06650).
(4) N-Acetyl-alpha-D-glucosamine 1-phosphate => UDP-N-acetyl-alpha-D-glucosamine. UTP + N-Acetyl-alpha-D-glucosamine 1-phosphate <=> Diphosphate + UDP-N-acetyl-alpha-D-glucosamine (R00416, EC 2.7.7.23). Catalysed by bifunctional UDP-N-acetylglucosamine pyrophosphorylase / glucosamine-1-phosphate N-acetyltransferase: glmU.
(5) UDP-N-acetyl-alpha-D-glucosamine => UDP-N-acetyl-3-(1-carboxyvinyl)-D-glucosamine. Phosphoenolpyruvate + UDP-N-acetyl-alpha-D-glucosamine <=> UDP-N-acetyl-3-(1-carboxyvinyl)-D-glucosamine + Orthophosphate (R00660, EC 2.5.1.7). Catalysed by UDP-N-acetylglucosamine 1-carboxyvinyltransferase: YYK_04805, YYK_06830.
(6) UDP-N-acetyl-3-(1-carboxyvinyl)-D-glucosamine => UDP-N-acetylmuramate. UDP-N-acetylmuramate + NAD+ <=> UDP-N-acetyl-3-(1-carboxyvinyl)-D-glucosamine + NADH + H+ (R03191, EC 1.3.1.98). Catalysed by UDP-N-acetylmuramate dehydrogenase: murB (YYK_03585). Alternatively: UDP-N-acetylmuramate + NADP+ <=> UDP-N-acetyl-3-(1-carboxyvinyl)-D-glucosamine + NADPH + H+ (R03192, EC 1.3.1.98). Catalysed by UDP-N-acetylmuramate dehydrogenase: murB.

## Reaction sequence 2
(1) alpha-D-Glucose => alpha-D-Glucose 6-phosphate. ATP + alpha-D-Glucose <=> ADP + alpha-D-Glucose 6-phosphate (R01786, EC 2.7.1.2). Catalysed by glucokinase: YYK_03710.
(2) alpha-D-Glucose 6-phosphate <=> D-Glucose 1-phosphate. D-Glucose 1-phosphate <=> alpha-D-Glucose 6-phosphate (R00959, EC 5.4.2.2). Catalysed by phosphoglucomutase: YYK_03050.
(3) D-Glucose 1-phosphate <=> UDP-glucose. UTP + D-Glucose 1-phosphate <=> Diphosphate + UDP-glucose (R00289, EC 2.7.7.9). Catalysed by UTP--glucose-1-phosphate uridylyltransferase: YYK_08815.

## Reaction sequence 3
(1) alpha-D-Galactose => alpha-D-Galactose 1-phosphate. ATP + alpha-D-Galactose <=> ADP + alpha-D-Galactose 1-phosphate (R01092, EC 2.7.1.6). Catalysed by galactokinase: YYK_01555.
(2) alpha-D-Galactose 1-phosphate <=> UDP-alpha-D-galactose. UDP-glucose + alpha-D-Galactose 1-phosphate <=> D-Glucose 1-phosphate + UDP-alpha-D-galactose (R00955, EC 2.7.7.12). Catalysed by UDPglucose--hexose-1-phosphate uridylyltransferase: YYK_01560.

## Reaction sequence 4
(1) UDP-glucose <=> UDP-alpha-D-galactose (R00291, EC 5.1.3.2). Catalysed by UDP-glucose 4-epimerase: YYK_06030.
(2) UDP-alpha-D-galactose <=> UDP-alpha-D-galactofuranose (R00505, EC 5.4.99.9). Catalysed by UDP-galactopyranose mutase: YYK_02660.

## Further reactions
- D-Fructose 6-phosphate <=> D-Mannose 6-phosphate. D-Mannose 6-phosphate <=> D-Fructose 6-phosphate (R00772, EC 5.3.1.8). Catalysed by mannose-6-phosphate isomerase: YYK_06765.
- D-Glucosamine 6-phosphate => D-Fructose 6-phosphate. D-Glucosamine 6-phosphate + H2O <=> D-Fructose 6-phosphate + Ammonia (R00765, EC 3.5.99.6). Catalysed by glucosamine-6-phosphate deaminase: YYK_00935, YYK_02790.
- N-Acetyl-D-mannosamine 6-phosphate <=> N-Acetyl-D-glucosamine 6-phosphate. N-Acetyl-D-glucosamine 6-phosphate <=> N-Acetyl-D-mannosamine 6-phosphate (R02087, EC 5.1.3.9). Catalysed by N-acylglucosamine-6-phosphate 2-epimerase: YYK_05885.
- N-Acetyl-D-glucosamine 6-phosphate => D-Glucosamine 6-phosphate. N-Acetyl-D-glucosamine 6-phosphate + H2O <=> D-Glucosamine 6-phosphate + Acetate (R02059, EC 3.5.1.25). Catalysed by N-acetylglucosamine-6-phosphate deacetylase: YYK_05210.
- Chitobiose => N-Acetyl-D-glucosamine. Chitobiose + H2O <=> 2 N-Acetyl-D-glucosamine (R00022, EC 3.2.1.52). Catalysed by beta-N-acetylhexosaminidase: YYK_04740, YYK_04745; hexosaminidase: YYK_02770, YYK_08215.
- N-Acetylmuramic acid 6-phosphate <=> N-Acetyl-D-glucosamine 6-phosphate. (R)-Lactate + N-Acetyl-D-glucosamine 6-phosphate <=> N-Acetylmuramic acid 6-phosphate + H2O (R08555, EC 4.2.1.126). Catalysed by N-acetylmuramic acid 6-phosphate etherase: YYK_08300.
- alpha-D-Glucose 6-phosphate <=> beta-D-Fructose 6-phosphate (R02740, EC 5.3.1.9). Catalysed by glucose-6-phosphate isomerase: pgi (YYK_08855).
- alpha-D-Glucose 6-phosphate <=> D-Fructose 6-phosphate (R13199, EC 5.3.1.9). Catalysed by glucose-6-phosphate isomerase: pgi.
- D-Glucose 1-phosphate <=> ADP-glucose. ATP + D-Glucose 1-phosphate <=> Diphosphate + ADP-glucose (R00948, EC 2.7.7.27). Catalysed by glucose-1-phosphate adenylyltransferase: YYK_04120, YYK_04125.
- D-Glucose 1-phosphate => dTDP-glucose. dTTP + D-Glucose 1-phosphate <=> Diphosphate + dTDP-glucose (R02328, EC 2.7.7.24). Catalysed by glucose-1-phosphate thymidylyltransferase: YYK_05400.
- UDP-L-arabinose <=> UDP-L-arabinofuranose (R09009, EC 5.4.99.9). Catalysed by UDP-galactopyranose mutase: YYK_02660.
- D-Mannose => D-Mannose 6-phosphate. Protein N(pi)-phospho-L-histidine + D-Mannose <=> Protein histidine + D-Mannose 6-phosphate (R02630, EC 2.7.1.191). Catalysed by mannose PTS system EIIA component: YYK_01950; mannose PTS system EIIAB component: YYK_01935, YYK_07590; mannose PTS system EIIC component: YYK_01940, YYK_07595; mannose PTS system EIID component: YYK_01945, YYK_07600.
- D-Fructose => D-Fructose 6-phosphate. ATP + D-Fructose <=> ADP + D-Fructose 6-phosphate (R00760, EC 2.7.1.4). Catalysed by fructokinase: YYK_07755.
- D-Glucose => alpha-D-Glucose 6-phosphate. Protein N(pi)-phospho-L-histidine + D-Glucose <=> Protein histidine + alpha-D-Glucose 6-phosphate (R02738, EC 2.7.1.199). Catalysed by glucose PTS system EIICB or EIICBA component: YYK_05880.
- N-Acetyl-D-galactosamine => N-Acetyl-D-galactosamine 6-phosphate. N-Acetyl-D-galactosamine + Protein N(pi)-phospho-L-histidine <=> N-Acetyl-D-galactosamine 6-phosphate + Protein histidine (R08366, EC 2.7.1.-). Catalysed by N-acetylgalactosamine PTS system EIIA component: YYK_05035; N-acetylgalactosamine PTS system EIIB component: YYK_05025; N-acetylgalactosamine PTS system EIIC component: YYK_05020; N-acetylgalactosamine PTS system EIID component: YYK_05015.
- D-Galactosamine => D-Galactosamine 6-phosphate. D-Galactosamine + Protein N(pi)-phospho-L-histidine <=> D-Galactosamine 6-phosphate + Protein histidine (R08367, EC 2.7.1.-). Catalysed by N-acetylgalactosamine PTS system EIIA component: YYK_05035.

## Compounds on the reference map, across all species
UDP-glucose; D-Glucose; UDP-N-acetyl-alpha-D-glucosamine; UDP-alpha-D-galactose; D-Fructose 6-phosphate; D-Fructose; GDP-mannose; D-Glucose 1-phosphate; N-Acetyl-D-glucosamine; D-Mannose; UDP-glucuronate; D-Xylose; UDP-D-xylose; D-Glucuronate; UDP-N-acetyl-D-galactosamine; D-Arabinose; L-Arabinose; alpha-D-Glucose; D-Mannose 6-phosphate; GDP-L-fucose; D-Glucosamine; D-Galacturonate; D-Glucosamine 6-phosphate; N-Acetyl-D-glucosamine 6-phosphate; GDP-glucose; alpha-D-Galactose 1-phosphate; Chitin; ADP-glucose; CDP-glucose; UDP-D-galacturonate; D-Mannose 1-phosphate; N-Acetyl-D-mannosamine; alpha-D-Glucose 6-phosphate; Pectin; Chitosan; dTDP-glucose; UDP-L-arabinose; GDP-D-mannuronate; alpha-D-Galactose; L-Fucose; UDP-N-acetylmuramate; N-Acetyl-D-galactosamine; UDP-N-acetyl-D-mannosamine; UDP-apiose; Chitobiose; D-Galactosamine; GDP-L-galactose; 1,4-beta-D-Xylan; Arabinan; N-Acetylmuramate; L-Fucose 1-phosphate; UDP-alpha-D-galactofuranose; alpha-D-Xylose 1-phosphate; beta-L-Arabinose 1-phosphate; 1-Phospho-alpha-D-galacturonate; N-Acetyl-D-mannosamine 6-phosphate; N-Acetyl-alpha-D-glucosamine 1-phosphate; UDP-N-acetyl-3-(1-carboxyvinyl)-D-glucosamine; D-Glucuronate 1-phosphate; D-Glucosaminide; alpha-D-Glucosamine 1-phosphate; N-Acetyl-D-galactosamine 6-phosphate; D-Galactosamine 6-phosphate; UDP-6-sulfoquinovose; GDP-L-gulose; alpha-D-Arabinopyranose 1-phosphate; N-Acetylmuramic acid 6-phosphate; GDP-D-arabinopyranose; N-Acetyl-alpha-D-galactosamine 1-phosphate; UDP-L-arabinofuranose; 1,6-Anhydro-N-acetyl-beta-muramate; N-Acetylmuramic acid alpha-1-phosphate; alpha-D-Galactosamine 1-phosphate

The pathway described above: Amino sugar and nucleotide sugar metabolism - Streptococcus suis S735 (serotype 2)
KEGG pathway sup00520
Class: Metabolism > Glycan biosynthesis and metabolism

## Modules complete in this genome
- UDP-Glc biosynthesis, Glc => UDP-Glc (M00549)
- UDP-Gal biosynthesis, Gal => UDP-Gal (M00554)
- UDP-GlcNAc biosynthesis, prokaryotes, Fru-6P => UDP-GlcNAc (M00909)
- UDP-MurNAc biosynthesis, Fru-6P => UDP-MurNAc (M00995)
- UDP-Galf biosynthesis, UDP-Glc => UDP-Galf (M01004)

## Related pathways
- Glycolysis / Gluconeogenesis; Pentose and glucuronate interconversions; Fructose and mannose metabolism; Galactose metabolism; Ascorbate and aldarate metabolism; Starch and sucrose metabolism; Streptomycin biosynthesis; Polyketide sugar unit biosynthesis; Acarbose and validamycin biosynthesis; Biosynthesis of various nucleotide sugars; Peptidoglycan biosynthesis
